CA1 (SystemsBioinformatics/pub-data): Glycine and Serine Metabolism
Organism: Lactiplantibacillus plantarum WCFS1
10 reactions and 11 genes.
The model file names no subsystems; reactions are grouped by the subsystem or pathway that their identifiers have in BiGG, VMH, KEGG or MetaCyc, so a group may be only a fragment of its pathway.

- NADP+ + D-Serine <=> H+ + NADPH + 2-Aminomalonate semialdehyde in the cytosol. D-serine dehydrogenase, encoded by lp_3026 or lp_3096. RHEA: 30107;30108;30109;30110
MetaNetX (MNX) Equation: MNXR68763
- NADP+ + L-Serine <=> H+ + NADPH + 2-Aminomalonate semialdehyde in the cytosol. L-serine dehydrogenase (EC 1.1.1.276), encoded by lp_3026 or lp_3096. RHEA: 21596;21597;21598;21599
BioCyc: META:RXN0-2201
MetaNetX (MNX) Equation: MNXR69383
KEGG Reaction: R06126
- ATP + (R)-Glycerate => ADP + H+ + D-Glycerate 2-phosphate in the cytosol. Glycerate kinase (EC 2.7.1.31), encoded by lp_3266. BioCyc: META:GKI-RXN
BioPath Reaction: RXN00660
MetaNetX (MNX) Equation: MNXR2757
RHEA: 27377;27378;27379;27380
KEGG Reaction: R08572
- NAD+ + 3-Phospho-D-glycerate => H+ + NADH + 3-Phosphohydroxypyruvate in the cytosol. Phosphoglycerate dehydrogenase (EC 1.1.1.95), encoded by lp_0203 or lp_2790. BioCyc: META:PGLYCDEHYDROG-RXN
BioPath Reaction: RXN00096
MetaNetX (MNX) Equation: MNXR4184
KEGG Reaction: R01513
RHEA: 12641;12642;12643;12644
UniPathway Reaction: UCR01513;UER00196
- L-Glutamate + 3-Phosphohydroxypyruvate => 2-Oxoglutarate + O-Phospho-L-serine in the cytosol. Phosphoserine transaminase (EC 2.6.1.52), encoded by lp_0204. BioCyc: META:PSERTRANSAM-RXN
MetaNetX (MNX) Equation: MNXR32268
KEGG Reaction: R04173
RHEA: 14329;14330;14331;14332
UniPathway Reaction: UCR04173;UER00197
- H2O + O-Phospho-L-serine => Phosphate + L-Serine in the cytosol. Phosphoserine phosphatase (L-serine) (EC 3.1.3.3), encoded by lp_2508. BioCyc: META:RXN0-5114
BioPath Reaction: RXN00207
MetaNetX (MNX) Equation: MNXR4486
KEGG Reaction: R00582
RHEA: 21208;21209;21210;21211
UniPathway Reaction: UCR00582;UER00198
- L-Serine + 5,6,7,8-Tetrahydrofolate <=> H2O + Glycine + 5,10-Methylenetetrahydrofolate in the cytosol. Glycine hydroxymethyltransferase, reversible (EC 2.1.2.1), encoded by lp_2375. RHEA: 15481;15482;15483;15484
KEGG Reaction: R00945
UniPathway Reaction: UCR00945;UER00914;UER01023
MetaNetX (MNX) Equation: MNXR2619
- L-Serine => Ammonium + Pyruvate in the cytosol. L-serine deaminase (EC 4.3.1.19), encoded by lp_0505 and lp_0506. MetaNetX (MNX) Equation: MNXR84190
- D-Serine => Ammonium + Pyruvate in the cytosol. D-serine deaminase (EC 4.3.1.18), encoded by lp_2776. MetaNetX (MNX) Equation: MNXR84189
- NAD+ + L-Threonine => H+ + NADH + L-2-Amino-3-oxobutanoate in the cytosol. L-threonine dehydrogenase (EC 1.1.1.103), no gene assigned. BioCyc: META:THREODEHYD-RXN
BioPath Reaction: RXN00323
MetaNetX (MNX) Equation: MNXR69968
KEGG Reaction: R01465
RHEA: 13161;13162;13163;13164
UniPathway Reaction: UCR01465;UER00505